One subsystem of Escherichia sp. 1_1_43 (cgj-tang/MAMBO_MCMC_run), a genome-scale metabolic model of Escherichia sp.: 15 reactions and 3 genes.
The model file names no subsystems; reactions are grouped by the subsystem or pathway that their identifiers have in BiGG, VMH, KEGG or MetaCyc, so a group may be only a fragment of its pathway.

reaction | equation | compartment | EC | gene rule | PMID
Hydrolysis of L-alanyl-L-aspartate | L-alanyl-L-aspartate + H2O ⇌ L-alanine + L-aspartate(1-) | cytosol | 3.4.11.23 | 0000000.0.peg.15 or 0000000.0.peg.250 or 0000000.0.peg.544 | -
Hydrolysis of L-alanyl-L-glutamine | L-alanyl-L-glutamine + H2O ⇌ L-alanine + L-glutamine | cytosol | 3.4.11.23 | 0000000.0.peg.15 or 0000000.0.peg.250 or 0000000.0.peg.544 | -
Hydrolysis of L-alanyl-L-glutamate | L-alanyl-L-glutamate + H2O ⇌ L-alanine + L-glutamate(1-) | cytosol | 3.4.11.23 | 0000000.0.peg.15 or 0000000.0.peg.250 or 0000000.0.peg.544 | -
Hydrolysis of L-alanylglycine | L-alanylglycine + H2O ⇌ L-alanine + Glycine | cytosol | 3.4.11.23 | 0000000.0.peg.15 or 0000000.0.peg.250 or 0000000.0.peg.544 | -
Hydrolysis of L-alanyl-L-histidine | L-alanyl-L-histidine + H2O ⇌ L-alanine + L-histidine | cytosol | 3.4.11.23 | 0000000.0.peg.15 or 0000000.0.peg.250 or 0000000.0.peg.544 | -
Hydrolysis of L-alanyl-L-leucine | L-alanyl-L-leucine + H2O ⇌ L-alanine + L-leucine | cytosol | 3.4.11.23 | 0000000.0.peg.15 or 0000000.0.peg.250 or 0000000.0.peg.544 | -
Hydrolysis of L-alanyl-L-threonine | L-alanyl-L-threonine + H2O ⇌ L-alanine + L-threonine | cytosol | 3.4.11.23 | 0000000.0.peg.15 or 0000000.0.peg.250 or 0000000.0.peg.544 | -
Hydrolysis of L-methionyl-L-alanine | H2O + L-methionyl-L-alanine ⇌ L-alanine + L-methionine | cytosol | 3.4.11.23 | 0000000.0.peg.15 or 0000000.0.peg.250 or 0000000.0.peg.544 | -
Hydrolysis of Glycyl-L-methionine | Glycyl-L-methionine + H2O ⇌ Glycine + L-methionine | cytosol | 3.4.11.23 | 0000000.0.peg.15 or 0000000.0.peg.250 or 0000000.0.peg.544 | -
Hydrolysis of Glycyl-L-asparagine | Glycyl-L-asparagine + H2O ⇌ L-asparagine + Glycine | cytosol | 3.4.11.23 | 0000000.0.peg.15 or 0000000.0.peg.250 or 0000000.0.peg.544 | -
Hydrolysis of Glycyl-L-aspartate | Glycyl-L-aspartate + H2O ⇌ L-aspartate(1-) + Glycine | cytosol | 3.4.11.23 | 0000000.0.peg.15 or 0000000.0.peg.250 or 0000000.0.peg.544 | -
Hydrolysis of Glycyl-L-glutamine | Glycyl-L-glutamine + H2O ⇌ L-glutamine + Glycine | cytosol | 3.4.11.23 | 0000000.0.peg.15 or 0000000.0.peg.250 or 0000000.0.peg.544 | -
Hydrolysis of Glycyl-L-glutamate | Glycyl-L-glutamate + H2O ⇌ L-glutamate(1-) + Glycine | cytosol | 3.4.11.23 | 0000000.0.peg.15 or 0000000.0.peg.250 or 0000000.0.peg.544 | -
Hydrolysis of Glycyl-L-tyrosine | Glycyl-L-tyrosine + H2O ⇌ Glycine + L-tyrosine | cytosol | 3.4.11.23 | 0000000.0.peg.15 or 0000000.0.peg.250 or 0000000.0.peg.544 | -
Gly-Cys aminopeptidase | Gly-Cys + H2O → L-cysteine + Glycine | cytosol | - | 0000000.0.peg.15 or 0000000.0.peg.250 or 0000000.0.peg.544 | -

Subsystem: Peptide metabolism